Lactobacillus jensenii IM18-1 (Tjmoutinho/Lactobacillus): Pentose and glucuronate interconversions
Organism: Lactobacillus jensenii
7 reactions and 7 genes.
The model file names no subsystems; reactions are grouped by the subsystem or pathway that their identifiers have in BiGG, VMH, KEGG or MetaCyc, so a group may be only a fragment of its pathway.

reaction | equation | compartment | EC | gene rule | PMID
rxn01044_c: D-xylose aldose-ketose-isomerase | Xylose ⇌ D-Lyxulose | cytosol | 5.3.1.5 | 1434653_._3_._peg_._82 | -
rxn00213_c: UTP:alpha-D-glucose-1-phosphate uridylyltransferase | UTP + Glucose-1-phosphate ⇌ PPi + UDP-glucose | cytosol | 2.7.7.9 | 1434653_._3_._peg_._1703 | -
rxn05122_c: rxn05122 | H2O + Digalacturonate ⇌ 2 D-Galacturonate | cytosol | 3.2.1.67 | 1434653_._3_._peg_._1017 | -
rxn02321_c: L-ribulose-5-phosphate 3-epimerase | L-ribulose-5-phosphate ⇌ L-Xylulose 5-phosphate | cytosol | 5.-.-.-, 5.1.3.1, 5.1.3.22 | 1434653_._3_._peg_._1687 | -
rxn01291_c: L-Arabitol:NADP+ 1-oxidoreductase | NADP + L-Lyxitol ⇌ NADPH + H+ + L-Arabinose | cytosol | 1.1.1.21 | 1434653_._3_._peg_._1620 | -
rxn01292_c: L-Arabinose aldose-ketose-isomerase | L-Arabinose ⇌ L-Ribulose | cytosol | 5.3.1.4 | 1434653_._3_._peg_._307 | -
rxn01308_c: L-xylulose 1-phosphate glycolaldehyde-lyase (glycerone-phosphate-forming) | L-Xylulose 1-phosphate ⇌ Glycerone-phosphate + Glycolaldehyde | cytosol | 4.1.2.19 | 1434653_._3_._peg_._1720 | -